# De Novo Triacylglycerol Biosynthesis TG(22:0/20:1(11Z)/22:4(7Z,10Z,13Z,16Z)) (SMP0134125)

Organism: Mus musculus
Category: Metabolite Pathway / Metabolic

## Summary
A triglyceride (TG, triacylglycerol, TAG, or triacylglyceride) is an ester derived from glycerol and three fatty acids. Triglycerides are the main constituents of body fat in humans and other animals, as well as vegetable fat. They are also present in the blood to enable the bidirectional transference of adipose fat and blood glucose from the liver, and are a major component of human skin oils. (Wikipedia) De novo biosynthesis of triglycerides is also known as the phosphatidic acid pathway, and it is mainly associated with the liver and adipose tissue. All membrane-localized enzymes are coloured dark green in the image. First, dihydroxyacetone phosphate (or glycerone phosphate) from glycolysis is used by the cytosolic enzyme glycerol-3-phosphate dehydrogenase [NAD(+)] to synthesize sn-glycerol 3-phosphate. Second, the mitochondrial outer membrane enzyme glycerol-3-phosphate acyltransferase esterifies an acyl-group to the sn-1 position of sn-glycerol 3-phosphate to form 1-acyl-sn-glycerol 3-phosphate (lysophosphatidic acid or LPA). The next three steps are localized to the endoplasmic reticulum membrane. The enzyme 1-acyl-sn-glycerol-3-phosphate acyltransferase converts LPA into phosphatidic acid (1,2-diacyl-sn-glycerol 3-phosphate) by esterifying an acyl-group to the sn-2 position of the glycerol backbone. Next, magnesium-dependent phosphatidate phosphatase catalyzes the conversion of phosphatidic acid into diacylglycerol. Last, the enzyme diacylglycerol O-acyltransferase synthesizes triacylglycerol from diacylglycerol and a fatty acyl-CoA.

## Reactions among these elements
1. Dihydroxyacetone phosphate + NADH => Glycerol 3-phosphate + NAD; catalyst: Glycerol-3-phosphate dehydrogenase [NAD(+)], cytoplasmic (Gpd1)
2. Docosanoyl-CoA + Glycerol 3-phosphate => Coenzyme A + LysoPA(22:0/0:0); catalyst: Glycerol-3-phosphate acyltransferase (Gpam)
3. LysoPA(22:0/0:0) + Gondoyl-CoA => Coenzyme A + PA(22:0/20:1(11Z)); catalyst: 1-Acyl-sn-glycerol-3-phosphate acyltransferase
4. PA(22:0/20:1(11Z)) + Water => DG(22:0/20:1(11Z)/0:0) + Phosphate; catalyst: Phosphatidate phosphatase
5. DG(22:0/20:1(11Z)/0:0) + Adrenoyl-CoA => TG(22:0/20:1(11Z)/22:4(7Z,10Z,13Z,16Z)) + Coenzyme A; catalyst: Diacylglycerol O-acyltransferase

## Proteins
Glycerol-3-phosphate dehydrogenase [NAD(+)], cytoplasmic (Gpd1, P13707)

## Metabolites
Adrenoyl-CoA; Coenzyme A; DG(22:0/20:1(11Z)/0:0); Dihydroxyacetone phosphate; Docosanoyl-CoA; Glycerol 3-phosphate; Gondoyl-CoA; Hydrogen Ion; LysoPA(22:0/0:0); NAD; NADH; PA(22:0/20:1(11Z)); Phosphate; TG(22:0/20:1(11Z)/22:4(7Z,10Z,13Z,16Z)); Water

## References
PMID 3027100, PMID 3755721, PMID 3015943, PMID 1721057, PMID 16682971, PMID 16141072, PMID 9299423, PMID 14656967, PMID 15367102, PMID 11792863, PMID 11138012, PMID 9789033